Path2Models BMID000000142634: Fatty acid degradation
Organism: Lactobacillus johnsonii DPC 6026
3 reactions and 2 genes.
The model assigns no subsystems; reactions are grouped by the KEGG pathway of their KEGG reaction, so a group may be only a fragment of its pathway. Arrows are two-way because the pipeline did not curate directions.

1. butanoyl-CoA:acetyl-CoA C-butanoyltransferase (MNXR343_i), EC 2.3.1.155, 2.3.1.16, 2.3.1.9
   CoA + 3-oxohexanoyl-CoA <=> acetyl-CoA(4-) + butanoyl-CoA  (intracellular)
   Genes: LJP_1348c

2. Acetyl-CoA:acetyl-CoA C-acetyltransferase (MNXR341_i), EC 2.3.1.16, 2.3.1.9
   CoA + acetoacetyl-CoA(4-) <=> 2 acetyl-CoA(4-)  (intracellular)
   Genes: LJP_1348c

3. primary_alcohol:NAD+ oxidoreductase (MNXR5765_i), EC 1.1.1.1, 1.1.1.71
   H(+) + NADH(2-) + aldehyde <=> NAD(+) + a primary alcohol  (intracellular)
   Genes: LJP_1525c